One subsystem of AGORA2 Escherichia coli KTE150, a genome-scale metabolic model of Escherichia coli KTE150, version 2.01: 14 reactions and 23 genes.

- D-Erythrose 4-phosphate + H2O + NAD+ ⇌ 4-Phospho-D-erythronate + 2 H+ + NADH in the cytosol. Erythrose 4-phosphate dehydrogenase (EC 1.2.1.72), encoded by 1169392.3.1587.peg.
- 4-Phospho-D-erythronate + NAD+ ⇌ H+ + NADH + 2-Oxo-3-hydroxy-4-phosphobutanoate in the cytosol. Erythronate 4-phosphate (4per) dehydrogenase (EC 1.1.1.290), encoded by 1169392.3.2504_3.peg or 1169392.3.2981_4.peg or 1169392.3.3066_4.peg or 1169392.3.4027_4.peg.
- L-glutamate + 2-Oxo-3-hydroxy-4-phosphobutanoate ⇌ 2-Oxoglutarate + O-Phospho-4-hydroxy-L-threonine in the cytosol. O-Phospho-4-hydroxy-L-threonine:2-oxoglutarate aminotransferase (EC 2.6.1.52), encoded by 1169392.3.1110.peg.
- H2O + O-Phospho-4-hydroxy-L-threonine → 4-Hydroxy-L-threonine + phosphate in the cytosol. 4-Hydroxy-L-threonine synthase (EC 4.2.3.1), encoded by WP_000781063.1 or WK9_RS22675.
- NAD+ + O-Phospho-4-hydroxy-L-threonine ⇌ 2-Amino-3-oxo-4-phosphonooxybutyrate + H+ + NADH in the cytosol. NAD-dependent threonine 4-phosphate dehydrogenase (EC 1.1.1.262), encoded by 1169392.3.850_7.peg or 1169392.3.91_6.peg.
- 2-Amino-3-oxo-4-phosphonooxybutyrate + H+ → 3-Amino-2-oxopropyl phosphate + CO2 in the cytosol. 4-hydroxythreonine-4-phosphate dehydrogenase (EC 1.1.1.262), encoded by WK9_RS18835 or WP_001059579.1 or WK9_RS22425.
- 3-Amino-2-oxopropyl phosphate + 1-deoxy-D-xylulose 5-phosphate → 2 H2O + H+ + Pyridoxine 5-phosphate + phosphate in the cytosol. pyridoxine 5-phosphate synthase (EC 2.6.99.2), encoded by 1169392.3.2733.peg.
- O2 + Pyridoxine 5-phosphate → Hydrogen peroxide + Pyridoxal 5-phosphate in the cytosol. Pyridoxine 5-Phosphate Oxidase (EC 1.4.3.5), encoded by 1169392.3.1768.peg.
- NAD+ + Pyridoxine 5-phosphate → H+ + NADH + Pyridoxal 5-phosphate in the cytosol. pyridoxine 5-phosphate oxidase (anaerboic (EC 1.4.3.5), no gene assigned.
- NAD+ + O-Phospho-4-hydroxy-L-threonine ⇌ 3-Amino-2-oxopropyl phosphate + CO2 + NADH in the cytosol. 4-(phosphonooxy)threonine:NAD oxidoreductase, encoded by WP_001059579.1 or WK9_RS18835 or WK9_RS22425.
- ATP + Pyridoxamine → ADP + H+ + Pyridoxamine 5-phosphate in the cytosol. Pyridoxamine Kinase (EC 2.7.1.35), encoded by (WP_001296097.1 or WK9_RS10550 or WK9_RS14520) or (WK9_RS22680 or WP_000241659.1).
- H2O + O2 + Pyridoxamine 5-phosphate → Hydrogen peroxide + Ammonium + Pyridoxal 5-phosphate in the cytosol. Pyridoxamine 5-Phosphate Oxidase (EC 1.4.3.5), encoded by WK9_RS14510.
- ATP + Pyridoxal → ADP + H+ + Pyridoxal 5-phosphate in the cytosol. Pyridoxal Kinase (EC 2.7.1.35), encoded by 1169392.3.1766_11.peg or 1169392.3.2589_11.peg.
- ATP + Pyridoxine → ADP + H+ + Pyridoxine 5-phosphate in the cytosol. Pyridoxine Kinase (EC 2.7.1.35), encoded by (WP_001296097.1 or WK9_RS10550 or WK9_RS14520) or (WP_000241659.1 or WK9_RS22680).

Genes: WP_000781063.1, WK9_RS22675, WK9_RS18835, WP_001059579.1, WK9_RS22425, 1169392.3.1587.peg, 1169392.3.1110.peg, 1169392.3.1768.peg, 1169392.3.2733.peg, 1169392.3.2504_3.peg, 1169392.3.2981_4.peg, 1169392.3.3066_4.peg, 1169392.3.4027_4.peg, 1169392.3.850_7.peg, 1169392.3.91_6.peg, WK9_RS14510, WP_001296097.1, WK9_RS10550, WK9_RS14520, WK9_RS22680, WP_000241659.1, 1169392.3.1766_11.peg, 1169392.3.2589_11.peg

Subsystem: Vitamin B6 metabolism